Organism: Campylobacter jejuni RM1221
Category: Metabolite Pathway / Metabolic
Propagated by homology from SMP0000957

## Summary
Starting from L-threonine, this compound is deaminated through a threonine deaminase resulting in a hydrogen ion, a water molecule and a (2z)-2-aminobut-2-enoate. The latter compound then isomerizes to a 2-iminobutanoate, This compound then reacts spontaneously with hydrogen ion and a water molecule resulting in a ammonium and a 2-Ketobutyric acid. The latter compound interacts with CoA through a pyruvate formate-lyase / 2-ketobutyrate formate-lyase resulting in a formic acid and a propionyl-CoA. Propionyl-CoA can then be processed either into a 2-methylcitric acid or into a propanoyl phosphate. Propionyl-CoA interacts with oxalacetic acid and a water molecule through a 2-methylcitrate synthase resulting in a hydrogen ion, a CoA and a 2-Methylcitric acid.The latter compound is dehydrated through a 2-methylcitrate dehydratase resulting in a water molecule and cis-2-methylaconitate. The latter compound is then dehydrated by a bifunctional aconitate hydratase 2 and 2-methylisocitrate dehydratase resulting in a water molecule and methylisocitric acid. The latter compound is then processed by 2-methylisocitrate lyase resulting in a release of succinic acid and pyruvic acid. Succinic acid can then interact with a propionyl-CoA through a propionyl-CoA:succinate CoA transferase resulting in a propionic acid and a succinyl CoA. Succinyl-CoA is then isomerized through a methylmalonyl-CoA mutase resulting in a methylmalonyl-CoA. This compound is then decarboxylated through a methylmalonyl-CoA decarboxylase resulting in a release of Carbon dioxide and Propionyl-CoA. Propionyl-CoA interacts with a phosphate through a phosphate acetyltransferase / phosphate propionyltransferase resulting in a CoA and a propanoyl phosphate. Propionyl-CoA can react with a phosphate through a phosphate acetyltransferase / phosphate propionyltransferase resulting in a CoA and a propanoyl phosphate. The latter compound is then dephosphorylated through a ADP driven acetate kinase/propionate kinase protein complex resulting in an ATP and Propionic acid. Propionic acid can be processed by a reaction with CoA through a ATP-driven propionyl-CoA synthetase resulting in a pyrophosphate, an AMP and a propionyl-CoA.

Pathway: Propanoate Metabolism (SMP0645110)